One subsystem of gapseq_com (YunliEricHsieh/IMIC), a genome-scale metabolic model of an organism or community that the file does not name: 4 reactions and 4 genes.
The model file names no subsystems; reactions are grouped by the subsystem or pathway that their identifiers have in BiGG, VMH, KEGG or MetaCyc, so a group may be only a fragment of its pathway.

1. Trimethylaminoacetate:L-homosysteine S-methyltransferase
   Homocysteine-c0 + BET-c0 => Dimethylglycine-c0 + L-Methionine-c0  (c 8)
   Genes: HLX50_07785

2. 5,10-Methylenetetrahydrofolate:glycine hydroxymethyltransferase
   5-10-Methylenetetrahydrofolate-c0 + Glycine-c0 + H2O-c0 => Tetrahydrofolate-c0 + L-Serine-c0  (c 8)
   Genes: HLX50_22930

3. 5,10-Methylenetetrahydrofolate:glycine hydroxymethyltransferase
   Tetrahydrofolate-c0 + L-Serine-c0 => 5-10-Methylenetetrahydrofolate-c0 + Glycine-c0 + H2O-c0  (c 8)
   Genes: HLX50_20750

4. 5,10-methylenetetrahydromethanopterin:glycine hydroxymethyltransferase
   H4MPT-c0 + L-Serine-c0 => 5,10-Methylenetetrahydromethanopterin-c0 + Glycine-c0 + H2O-c0  (c 8)
   Genes: HLX50_20120

Subsystem: glycine betaine degradation II (mammalian)